AGORA2 Streptococcus nov ERR2221358: Glutamate metabolism
Organism: Streptococcus nov ERR2221358
4 reactions and 5 genes.

1. glutamate racemase (GLUR), EC 5.1.1.3
   D-Glutamate <=> L-glutamate  (cytosol)
   Genes: ERR2221358.contigs.RAST.CDS.569
   MetaNetX MNXR31606

2. Glutamine Synthetase (GLNS), EC 6.3.1.2
   ATP + L-glutamate + Ammonium => ADP + L-glutamine + proton + hydrogenphosphate  (cytosol)
   Genes: ERR2221358.contigs.RAST.CDS.654
   Rhea 16172; KEGG R00253; MetaNetX MNXR100024

3. L-Glutamate:NADP+ oxidoreductase (transaminating) (GLUOX), EC 1.4.1.13
   2 L-glutamate + Nicotinamide adenine dinucleotide phosphate <=> 2-Oxoglutarate + L-glutamine + proton + Nicotinamide adenine dinucleotide phosphate - reduced  (cytosol)
   Genes: unknown gene and (ERR2221358.contigs.RAST.CDS.538 or ERR2221358.contigs.RAST.CDS.1036)
   MetaNetX MNXR31609

4. glutamate dehydrogenase (NADP) (GLUDy), EC 1.4.1.4
   L-glutamate + Water + Nicotinamide adenine dinucleotide phosphate <=> 2-Oxoglutarate + proton + Nicotinamide adenine dinucleotide phosphate - reduced + Ammonium  (cytosol)
   Genes: ERR2221358.contigs.RAST.CDS.1254
   MetaNetX MNXR82980

Genes: ERR2221358.contigs.RAST.CDS.654, ERR2221358.contigs.RAST.CDS.1254, ERR2221358.contigs.RAST.CDS.538, ERR2221358.contigs.RAST.CDS.1036, ERR2221358.contigs.RAST.CDS.569